Pentose phosphate pathway in Coprococcus eutactus 2 (metagenomic species pangenome msp_0042)
Subsystem of Gut microbiome atlas model msp_0042, a genome-scale metabolic model of Coprococcus eutactus 2 (metagenomic species pangenome msp_0042). It holds 18 reactions.
The model file names no subsystems; reactions are grouped by the subsystem or pathway that their identifiers have in BiGG, VMH, KEGG or MetaCyc, so a group may be only a fragment of its pathway.

1. ATP:D-ribose 5-phosphotransferase (rxn00772), EC 2.7.1.15
   ATP + D-Ribose => ADP + ribose-5-phosphate  (cytosol)

2. ATP:D-ribose-5-phosphate pyrophosphotransferase (rxn00770), EC 2.7.6.1
   ATP + ribose-5-phosphate => AMP + PRPP  (cytosol)

3. D-Ribose-5-phosphate ketol-isomerase (rxn00777), EC 5.3.1.6
   ribose-5-phosphate <=> D-Ribulose5-phosphate  (cytosol)

4. 6-Phospho-D-gluconate:NADP+ 2-oxidoreductase (decarboxylating) (rxn01115), EC 1.1.1.44
   NADP + 6-Phospho-D-gluconate <=> NADPH + CO2 + D-Ribulose5-phosphate  (cytosol)

5. D-Ribulose-5-phosphate 3-epimerase (rxn01116), EC 5.1.3.1
   D-Ribulose5-phosphate <=> D-Xylulose5-phosphate  (cytosol)

6. D-Xylulose 5-phosphate D-glyceraldehyde-3-phosphate-lyase (rxn01187), EC 4.1.2.9
   Phosphate + H+ + D-Xylulose5-phosphate => H2O + Glyceraldehyde3-phosphate + Acetylphosphate  (cytosol)

7. Sedoheptulose-7-phosphate:D-glyceraldehyde-3-phosphate (rxn01200), EC 2.2.1.1
   Glyceraldehyde3-phosphate + Sedoheptulose7-phosphate => ribose-5-phosphate + D-Xylulose5-phosphate  (cytosol)

8. D-Ribose 1,5-phosphomutase (rxn00778), EC 5.4.2.2, 5.4.2.7
   Ribose 1-phosphate <=> ribose-5-phosphate  (cytosol)

9. Sedoheptulose-7-phosphate:D-glyceraldehyde-3-phosphate (rxn01333), EC 2.2.1.2
   Glyceraldehyde3-phosphate + Sedoheptulose7-phosphate <=> D-fructose-6-phosphate + D-Erythrose4-phosphate  (cytosol)

10. 2-dehydro-3-deoxy-D-gluconate-6-phosphate (rxn03884), EC 4.1.2.14
   2-Keto-3-deoxy-6-phosphogluconate <=> Pyruvate + Glyceraldehyde3-phosphate  (cytosol)

11. D-arabino-3-Hexulose 6-phosphate formaldehyde-lyase (rxn03643), EC 4.1.2.-
   Formaldehyde + D-Ribulose5-phosphate => D-arabino-6-Phospho-hex-3-ulose  (cytosol)

12. ATP:2-dehydro-3-deoxy-D-gluconate 6-phosphotransferase (rxn01123), EC 2.7.1.45
   ATP + 2-keto-3-deoxygluconate => ADP + 2-Keto-3-deoxy-6-phosphogluconate  (cytosol)

13. beta-D-Glucose-6-phosphate:NADP+ 1-oxoreductase (rxn01975), EC 1.1.1.49
   NADP + beta-D-Glucose 6-phosphate <=> NADPH + H+ + 6-phospho-D-glucono-1-5-lactone  (cytosol)

14. 6-Phospho-D-glucono-1,5-lactone lactonohydrolase (rxn01476), EC 3.1.1.31
   H2O + 6-phospho-D-glucono-1-5-lactone => H+ + 6-Phospho-D-gluconate  (cytosol)

15. 2-Deoxy-D-ribose 1-phosphate 1,5-phosphomutase (rxn01986), EC 5.4.2.7
   deoxyribose-1-phosphate <=> deoxyribose-5-phosphate  (cytosol)

16. Deoxyribokinase (rxn01987), EC 2.7.1.15
   ADP + deoxyribose-5-phosphate <=> ATP + Thyminose  (cytosol)

17. glyceraldehyde ferredoxin oxidoreductase (rxn14108), EC 1.2.7.5
   H2O + D-Glyceraldehyde + Oxidizedferredoxin <=> H+ + Glycerate + Reducedferredoxin  (cytosol)

18. glycerate kinase (rxn08647), EC 2.7.1.31
   ATP + Glycerate => ADP + 2-Phospho-D-glycerate  (cytosol)